One subsystem of AGORA2 Streptococcus sobrinus TCI 53, a genome-scale metabolic model of Streptococcus sobrinus TCI 53, version 2.01: 7 reactions and 9 genes.

- Water + Lactose 6-phosphate ⇌ 6-Phospho-D-galactose + beta D-glucose in the cytosol. 6-phospho-beta-galactosidase (EC 3.2.1.85), encoded by K15_RS0105425.
- 6-Phospho-D-galactose ⇌ D-Tagatose 6-phosphate in the cytosol. galactose-6-phosphate isomerase (EC 5.3.1.26), encoded by K15_RS0101090 or K15_RS0101095.
- Galactitol 1-phosphate + Nicotinamide adenine dinucleotide ⇌ proton + Nicotinamide adenine dinucleotide - reduced + D-Tagatose 6-phosphate in the cytosol. Galactitol-1-phosphate dehydrogenase (EC 1.1.1.251), encoded by K15_RS0103585.
- D-galactopyranose 1-phosphate + proton + UTP ⇌ Diphosphate + UDP-D-galactose(2-) in the cytosol. Galactose-1-Phosphate Uridylyltransferase (EC 2.7.7.10, 2.7.7.64), encoded by K15_RS0106915 or K15_RS01000000111380.
- UDPglucose ⇌ UDP-D-galactose(2-) in the cytosol. UDPglucose 4-Epimerase (EC 5.1.3.2), encoded by K15_RS0101035.
- D-Glucose 1-phosphate + proton + UTP ⇌ Diphosphate + UDPglucose in the cytosol. UTP-Glucose-1-Phosphate Uridylyltransferase (EC 2.7.7.9), encoded by K15_RS0104870.
- D-Tagatose 1,6-biphosphate ⇌ Dihydroxyacetone phosphate + Glyceraldehyde 3-phosphate in the cytosol. Tagatose-bisphosphate aldolase (EC 4.1.2.40), encoded by K15_RS0101100.

Subsystem: Galactose metabolism